A KEGG organism pathway
Organism: Eubacterium siraeum V10Sc8a (Prokaryotes > Bacteria > Clostridia > unclassified Oscillospiraceae)
Genes are placed on KEGG's reference pathway by orthology. The organism may not use every step.

Reaction sequence 1 (genes listed for only part of it)
Step 1: IMP => Xanthosine 5'-phosphate. IMP + NAD+ + H2O <=> Xanthosine 5'-phosphate + NADH + H+ (R01130, EC 1.1.1.205). Catalysed by IMP dehydrogenase: ES1_06960.
Step 2: Xanthosine 5'-phosphate => GMP. ATP + Xanthosine 5'-phosphate + Ammonia <=> AMP + Diphosphate + GMP (R01230, EC 6.3.5.2). Catalysed by GMP synthase (glutamine-hydrolysing): ES1_12480. Alternatively: ATP + Xanthosine 5'-phosphate + L-Glutamine + H2O <=> AMP + Diphosphate + GMP + L-Glutamate (R01231, EC 6.3.5.2). Catalysed by GMP synthase (glutamine-hydrolysing): ES1_12480.
Step 3: GMP <=> GDP. ATP + GMP <=> ADP + GDP (R00332, EC 2.7.4.8). Catalysed by guanylate kinase: ES1_20630.
Step 4: GDP <=> GTP. Reaction R00330. No gene is listed for this step.

Reaction sequence 2 (genes listed for only part of it)
Step 1: IMP => N6-(1,2-Dicarboxyethyl)-AMP. GTP + IMP + L-Aspartate <=> GDP + Orthophosphate + N6-(1,2-Dicarboxyethyl)-AMP (R01135, EC 6.3.4.4). Catalysed by adenylosuccinate synthase: ES1_16350.
Step 2: N6-(1,2-Dicarboxyethyl)-AMP => AMP. N6-(1,2-Dicarboxyethyl)-AMP <=> Fumarate + AMP (R01083, EC 4.3.2.2). Catalysed by adenylosuccinate lyase: ES1_24290.
Step 3: AMP <=> ADP. ATP + AMP <=> 2 ADP (R00127, EC 2.7.4.3). Catalysed by adenylate kinase: ES1_24560.
Step 4: ADP <=> ATP. Reaction R00331. No gene is listed for this step.

Reaction sequence 3 (genes listed for only part of it)
Step 1: UMP <=> UDP. ATP + UMP <=> ADP + UDP (R00158, EC 2.7.4.22). Catalysed by uridylate kinase: ES1_22130.
Step 2: UDP <=> UTP. Reaction R00156. No gene is listed for this step.
Step 3: UTP => CTP. ATP + UTP + Ammonia <=> ADP + Orthophosphate + CTP (R00571, EC 6.3.4.2). Catalysed by CTP synthase: ES1_03000. Alternatively: ATP + UTP + L-Glutamine + H2O <=> ADP + Orthophosphate + CTP + L-Glutamate (R00573, EC 6.3.4.2). Catalysed by CTP synthase: ES1_03000.
Step 4: CTP <=> CDP. Reaction R00570. No gene is listed for this step.

Reaction sequence 4 (genes listed for only part of it)
Step 1: UDP <=> dUDP. Reaction R02018. No gene is listed for this step.
Step 2: dUDP <=> dUTP. Reaction R02331. No gene is listed for this step.
Step 3: dUTP => dUMP. dUTP + H2O <=> dUMP + Diphosphate (R02100, EC 3.6.1.23). Catalysed by dUTP diphosphatase: ES1_17100.
Step 4: dUMP => dTMP. dUMP + 5,10-Methylenetetrahydrofolate <=> Dihydrofolate + dTMP (R02101, EC 2.1.1.45). Catalysed by thymidylate synthase: ES1_08120.
Step 5: dTMP => dTDP. ATP + dTMP <=> ADP + dTDP (R02094, EC 2.7.4.9). Catalysed by dTMP kinase: ES1_15540.
Step 6: dTDP <=> dTTP. Reaction R02093. No gene is listed for this step.

Further reactions
Inosine <=> Hypoxanthine. Inosine + Orthophosphate <=> Hypoxanthine + alpha-D-Ribose 1-phosphate (R01863, EC 2.4.2.1). Catalysed by purine-nucleoside phosphorylase: ES1_07720.
Guanosine <=> Guanine. Guanosine + Orthophosphate <=> Guanine + alpha-D-Ribose 1-phosphate (R02147, EC 2.4.2.1). Catalysed by purine-nucleoside phosphorylase: ES1_07720.
Deoxyguanosine <=> Guanine. Deoxyguanosine + Orthophosphate <=> Guanine + 2-Deoxy-D-ribose 1-phosphate (R01969, EC 2.4.2.1). Catalysed by purine-nucleoside phosphorylase: ES1_07720.
Guanine => GMP. GMP + Diphosphate <=> Guanine + 5-Phospho-alpha-D-ribose 1-diphosphate (R01229, EC 2.4.2.22). Catalysed by xanthine phosphoribosyltransferase: ES1_08600.
dGMP <=> dGDP. ATP + dGMP <=> ADP + dGDP (R02090, EC 2.7.4.8). Catalysed by guanylate kinase: ES1_20630.
Uracil => UMP. UMP + Diphosphate <=> Uracil + 5-Phospho-alpha-D-ribose 1-diphosphate (R00966, EC 2.4.2.9). Catalysed by uracil phosphoribosyltransferase: ES1_04360.
Uridine => UMP. ATP + Uridine <=> ADP + UMP (R00964, EC 2.7.1.48). Catalysed by uridine kinase: ES1_08270.
Uridine => UMP. GTP + Uridine <=> GDP + UMP (R00968, EC 2.7.1.48). Catalysed by uridine kinase: ES1_08270.
Uridine <=> Uracil. Uridine + Orthophosphate <=> Uracil + alpha-D-Ribose 1-phosphate (R01876, EC 2.4.2.3). Catalysed by uridine phosphorylase: ES1_22270.
Cytidine => CMP. ATP + Cytidine <=> ADP + CMP (R00513, EC 2.7.1.48). Catalysed by uridine kinase: ES1_08270.
CMP <=> CDP. ATP + CMP <=> ADP + CDP (R00512, EC 2.7.4.25). Catalysed by CMP/dCMP kinase: ES1_07690.
Cytidine => CMP. GTP + Cytidine <=> GDP + CMP (R00517, EC 2.7.1.48). Catalysed by uridine kinase: ES1_08270.
dCMP => dUMP. dCMP + H2O <=> dUMP + Ammonia (R01663, EC 3.5.4.12). Catalysed by dCMP deaminase: ES1_03690.
dUMP => dUDP. ATP + dUMP <=> ADP + dUDP (R02098, EC 2.7.4.9). Catalysed by dTMP kinase: ES1_15540.
dCMP <=> dCDP. ATP + dCMP <=> ADP + dCDP (R01665, EC 2.7.4.25). Catalysed by CMP/dCMP kinase: ES1_07690.
dTTP => dTMP. dTTP + H2O <=> dTMP + Diphosphate (R11323, EC 3.6.1.-). Catalysed by nucleoside triphosphate pyrophosphatase: ES1_19620.
Adenosine <=> Adenine. Adenosine + Orthophosphate <=> Adenine + alpha-D-Ribose 1-phosphate (R01561, EC 2.4.2.1). Catalysed by purine-nucleoside phosphorylase: ES1_07720.
Xanthine => Xanthosine 5'-phosphate. Xanthosine 5'-phosphate + Diphosphate <=> Xanthine + 5-Phospho-alpha-D-ribose 1-diphosphate (R02142, EC 2.4.2.22). Catalysed by xanthine phosphoribosyltransferase: ES1_08600.
Xanthosine <=> Xanthine. Xanthosine + Orthophosphate <=> Xanthine + alpha-D-Ribose 1-phosphate (R02297, EC 2.4.2.1). Catalysed by purine-nucleoside phosphorylase: ES1_07720.
ATP => dATP. ATP + Formate <=> dATP + CO2 + H2O (R11634, EC 1.1.98.6). Catalysed by ribonucleoside-triphosphate reductase (formate): ES1_18890.
GTP => dGTP. GTP + Formate <=> dGTP + CO2 + H2O (R11633, EC 1.1.98.6). Catalysed by ribonucleoside-triphosphate reductase (formate): ES1_18890.
UTP => UMP. UTP + H2O <=> UMP + Diphosphate (R00662, EC 3.6.1.-). Catalysed by nucleoside triphosphate pyrophosphatase: ES1_19620.
UTP => dUTP. UTP + Formate <=> dUTP + CO2 + H2O (R11635, EC 1.1.98.6). Catalysed by ribonucleoside-triphosphate reductase (formate): ES1_18890.
CTP => CMP. CTP + H2O <=> CMP + Diphosphate (R00515, EC 3.6.1.-). Catalysed by nucleoside triphosphate pyrophosphatase: ES1_19620.
CTP => dCTP. CTP + Formate <=> dCTP + CO2 + H2O (R11636, EC 1.1.98.6). Catalysed by ribonucleoside-triphosphate reductase (formate): ES1_18890.
Deoxyinosine <=> Hypoxanthine. Deoxyinosine + Orthophosphate <=> Hypoxanthine + 2-Deoxy-D-ribose 1-phosphate (R02748, EC 2.4.2.1). Catalysed by purine-nucleoside phosphorylase: ES1_07720.
dAMP <=> dADP. ATP + dAMP <=> ADP + dADP (R01547, EC 2.7.4.3). Catalysed by adenylate kinase: ES1_24560.
Deoxyadenosine <=> Adenine. Deoxyadenosine + Orthophosphate <=> Adenine + 2-Deoxy-D-ribose 1-phosphate (R02557, EC 2.4.2.1). Catalysed by purine-nucleoside phosphorylase: ES1_07720.

The pathway described above: Nucleotide metabolism - Eubacterium siraeum V10Sc8a
KEGG pathway esr01232
Class: Pathway map
